iZM_SDSU (nnguyen3/Zmobilis-OptKnock): G
Organism: Zymomonas mobilis subsp. mobilis ZM4 = ATCC 31821
159 reactions and 105 genes.

1. 2-dehydro-D-gluconate reductase (2DGLCNR)
   Nicotinamide adenine dinucleotide + D-Gluconate => H+ + Nicotinamide adenine dinucleotide - reduced + 2-Dehydro-D-gluconate  (cytosol)
   Genes: ZMO1_ZMO0788 or ZMO1_ZMO1284

2. D-sorbitol dehydrogenase (SORD_D2)
   Nicotinamide adenine dinucleotide + D-sorbitol <=> H+ + Nicotinamide adenine dinucleotide - reduced + L-sorbose  (cytosol)
   Genes: ZMO1_ZMO0788 or ZMO1_ZMO1284

3. srb__L transport via diffusion (srb__Ltpp)
   L-sorbose [periplasm] <=> L-sorbose [cytosol]

4. cytochrome c reductase (CYOR_Q10)
   Ubiquinol-10 + 2 Ferricytochrome c <=> 2 H+ + Ubiquinone-10 + 2 Ferrocytochrome c  (cytosol)
   Genes: ZMO1_ZMO0956 and ZMO1_ZMO0957 and ZMO1_ZMO0958

5. N-formyl-L-glutamate amidohydrolase (NFORGLUAH), EC 3.5.1.68
   H2O + N-Formyl-L-glutamate => 2 H+ + L-Glutamate + Formate  (cytosol)
   Genes: ZMO1_ZMO1181 or ZMO1_ZMO1395

6. E. coli biomass objective function (iML1515) - core - with 75.37 GAM estimate (BIOMASS_core)
   4.46356e-05 10-Formyltetrahydrofolate [cytosol] + 4.46356e-05 Pyridoxal 5'-phosphate [cytosol] + 0.000604997 Two disacharide linked murein units, tripeptide crosslinked tetrapeptide (A2pm->D-ala) (middle of chain) [periplasm] + 0.284947 L-Threonine [cytosol] + 0.000116002 Cardiolipin (tetrahexadec-9-enoyl, n-C16:1) [periplasm] + 4.46356e-05 Reduced glutathione [cytosol] + 4.46356e-05 Thiamine diphosphate [cytosol] + 1.87659e-05 Nickel [cytosol] + 4.01462e-05 Manganese [cytosol] + 1.40112e-06 Molybdopterin guanine dinucleotide [cytosol] + 4.46356e-05 Siroheme [cytosol] + 0.375998 L-Serine [cytosol] + 0.136603 CTP [cytosol] + 5.58445e-05 Acetyl-CoA [cytosol] + 0.321056 L-Arginine [cytosol] + 0.322642 L-Aspartate [cytosol] + 0.00134499 Two linked disacharide tripeptide murein units (uncrosslinked, middle of chain) [periplasm] + 4.46356e-05 5-Methyltetrahydrofolate [cytosol] + 0.000366492 Nicotinamide adenine dinucleotide [cytosol] + 0.000504007 Magnesium [cytosol] + 0.135888 L-Methionine [cytosol] + 0.000756039 Ammonium [cytosol] + 4.46356e-05 Chorismate [cytosol] + 1.98117e-05 Zinc [cytosol] + 0.150179 L-Tyrosine [cytosol] + 0.0481691 L-Cysteine [cytosol] + 4.46356e-05 S-Adenosyl-L-methionine [cytosol] + 0.071958 L-Tryptophan [cytosol] + 0.288952 L-Lysine [cytosol] + 75.5303 ATP [cytosol] + 4.46356e-05 5,6,7,8-Tetrahydrofolate [cytosol] + 0.0341864 DTTP [cytosol] + 0.0044494 Phosphatidylethanolamine (dihexadecanoyl, n-C16:0) [periplasm] + 0.00106782 Phosphatidylglycerol (dihexadecanoyl, n-C16:0) [periplasm] + 0.22205 Glycogen [cytosol] + 0.0280265 DCTP [cytosol] + 0.0002966 Cardiolipin (tetrahexadecanoyl, n-C16:0) [periplasm] + 0.00513408 Cardiolipin (tetraoctadec-11-enoyl, n-C18:1) [periplasm] + 0.000488505 Core oligosaccharide lipid A [extracellular space] + 0.0770286 Phosphatidylethanolamine (dioctadec-11-enoyl, n-C18:1) [periplasm] + 1.45247e-06 Co2+ [cytosol] + 0.166627 UTP [cytosol] + 0.0113405 Potassium [cytosol] + 0.000390133 Fe2+ [cytosol] + 0.0328837 DATP [cytosol] + 8.94713e-05 Nicotinamide adenine dinucleotide phosphate [cytosol] + 0.319165 L-Glutamate [cytosol] + 0.00134988 Spermidine [cytosol] + 0.369234 L-Isoleucine [cytosol] + 4.46356e-05 Heme O [cytosol] + 0.00538097 Two linked disacharide tetrapeptide murein units (uncrosslinked, middle of chain) [periplasm] + 0.215112 L-Glutamine [cytosol] + 0.018487 Phosphatidylglycerol (dioctadec-11-enoyl, n-C18:1) [periplasm] + 0.000453635 Iron (Fe3+) [cytosol] + 1.40112e-06 Molybdopterin cytosine dinucleotide [cytosol] + 0.571148 L-Alanine [cytosol] + 0.220067 L-Phenylalanine [cytosol] + 4.46356e-05 5,10-Methylenetetrahydrofolate [cytosol] + 4.46356e-05 2-Demethylmenaquinol 8 [cytosol] + 4.1192e-05 Copper [cytosol] + 6.00479e-07 Lipoate (protein bound) [cytosol] + 1.10088e-05 Undecaprenyl diphosphate [cytosol] + 69.7396 H2O [cytosol] + 0.000302404 Calcium [cytosol] + 0.416319 Glycine [cytosol] + 6.20494e-06 Malonyl CoA [cytosol] + 0.00544797 Two disacharide linked murein units, tetrapeptide corsslinked tetrapeptide (A2pm->D-ala) (middle of chain) [periplasm] + 4.46356e-05 Menaquinol 8 [cytosol] + 0.000302404 Chloride [cytosol] + 0.00174003 Phosphatidylethanolamine (dihexadec-9enoyl, n-C16:1) [periplasm] + 0.130727 L-Histidine [cytosol] + 1.51057e-06 [2Fe-2S] iron-sulfur cluster [cytosol] + 4.46356e-05 Riboflavin [cytosol] + 0.000417607 Phosphatidylglycerol (dihexadec-9-enoyl, n-C16:1) [periplasm] + 0.000252032 Sulfate [cytosol] + 0.00665931 Putrescine [cytosol] + 0.145584 GTP [cytosol] + 4.00319e-07 Biotin [cytosol] + 4.46356e-05 Protoheme [cytosol] + 6.70534e-05 Nicotinamide adenine dinucleotide phosphate - reduced [cytosol] + 0.348384 L-Valine [cytosol] + 0.265557 L-Proline [cytosol] + 4.06691e-07 Molybdate [cytosol] + 1.51057e-05 [4Fe-4S] iron-sulfur cluster [cytosol] + 9.00718e-06 Nicotinamide adenine dinucleotide - reduced [cytosol] + 0.000115292 Coenzyme A [cytosol] + 0.214225 L-Asparagine [cytosol] + 0.560691 L-Leucine [cytosol] + 4.46356e-05 Enterochelin [cytosol] + 0.000672997 Three disacharide linked murein units (tetrapeptide crosslinked tetrapeptide (A2pm->D-ala) & tetrapeptide corsslinked tetrapeptide (A2pm->D-ala)) (middle of chain) [periplasm] + 0.0298692 DGTP [cytosol] + 4.46356e-05 Flavin adenine dinucleotide oxidized [cytosol] + 1.96156e-05 Succinyl-CoA [cytosol] => 75.37 H+ [cytosol] + 75.37 ADP [cytosol] + 75.3698 Phosphate [cytosol] + 0.734056 Diphosphate [cytosol]

7. Ornithine transacetylase (ORNTAC), EC 2.3.1.35
   L-Glutamate + N2-Acetyl-L-ornithine <=> Ornithine + N-Acetyl-L-glutamate  (cytosol)
   Genes: ZMO1_ZMO0923

8. Ornithine cyclodeaminase (ORNCD), EC 4.3.1.12
   Ornithine <=> Ammonium + L-Proline  (cytosol)
   Genes: ZMO1_ZMO1975

9. Prolyl-tRNA synthetase (PROTRS), EC 6.1.1.15
   ATP + L-Proline + tRNA(Pro) => Diphosphate + AMP + L-Prolyl-tRNA(Pro)  (cytosol)
   Genes: ZMO1_ZMO0460

10. Nitrilase (NTRLASE3), EC 3.5.5.1
   2 H2O + gamma-Amino-gamma-cyanobutanoate <=> Ammonium + L-Glutamate  (cytosol)
   Genes: ZMO1_ZMO1207 or ZMO1_ZMO1439

11. arginase (ARGN), EC 3.5.3.1
   L-Arginine + H2O => Urea + Ornithine  (cytosol)
   Genes: ZMO1_ZMO0432

12. Squalene synthase (SQLS), EC 2.5.1.21
   H+ + 2 Farnesyl diphosphate + Nicotinamide adenine dinucleotide phosphate - reduced => 2 Diphosphate + Nicotinamide adenine dinucleotide phosphate + Squalene  (cytosol)
   Genes: ZMO1_ZMO0869 or ZMO1_ZMO0870

13. Squalene-hopene cyclase (SHC1)
   Squalene <=> Diploptene  (cytosol)
   Genes: ZMO1_ZMO0872 or ZMO1_ZMO1548

14. Adenosylhopane Synthase (hpnH) (HPN1)
   2 Flavodoxin reduced + H+ + S-Adenosyl-L-methionine + Diploptene => L-Methionine + 2 Flavodoxin semi oxidized + Adenosylhopane  (cytosol)
   Genes: ZMO1_ZMO0874

15. Ribosylhopane Synthase (hpnG) (HPN2)
   H2O + Adenosylhopane => Adenine + Ribosylhopane  (cytosol)
   Genes: ZMO1_ZMO0873

16. Methionyl-tRNA synthetase (METTRS), EC 6.1.1.10
   L-Methionine + ATP + tRNA(Met) => Diphosphate + AMP + L-Methionyl-tRNA (Met)  (cytosol)
   Genes: ZMO1_ZMO1092

17. Squalene-hopanol cyclase (SHC2)
   H2O + Squalene <=> Diplopterol  (cytosol)
   Genes: ZMO1_ZMO0872 or ZMO1_ZMO1548

18. Alkaline phosphatase Dihydroneopterin (AKP1), EC 3.1.3.1
   3 H2O + 2-Amino-4-hydroxy-6-(erythro-1,2,3-trihydroxypropyl)dihydropteridine triphosphate => 2 H+ + 3 Phosphate + Dihydroneopterin  (cytosol)
   Genes: ZMO1_ZMO0938

19. Biotin acetyl CoA carboxylase ligase (BACCL), EC 6.2.1.11, 6.3.4.10, 6.3.4.11
   H+ + ATP + Biotin <=> Diphosphate + Biotinyl-5'-AMP  (cytosol)
   Genes: ZMO1_ZMO1868

20. agmatine deiminase (AGMDA), EC 3.5.3.12
   H2O + Agmatine => Ammonium + N-Carbamoylputrescine  (cytosol)
   Genes: ZMO1_ZMO1369

21. N-carbamoylputrescine amidase (CMPA), EC 3.5.1.53
   2 H+ + H2O + N-Carbamoylputrescine => Ammonium + Putrescine + CO2  (cytosol)
   Genes: ZMO1_ZMO1370

22. homoserine O-acetyltransferase (HSERTA), EC 2.3.1.31
   Acetyl-CoA + L-Homoserine => Coenzyme A + O-Acetyl-L-homoserine  (cytosol)
   Genes: ZMO1_ZMO0225

23. O-acetyl-L-homoserine acetate-lyase (L-homocysteine forming) (ACEHOMOLYASE)
   Thiosulfate + Reduced thioredoxin + O-Acetyl-L-homoserine => Acetate + H+ + Sulfite + Oxidized thioredoxin + L-Homocysteine  (cytosol)
   Genes: ZMO1_ZMO0676

24. O3-acetyl-L-serine:L-homocysteine S-(2-amino-2-carboxyethyl)transferase (ACESER)
   O-Acetyl-L-serine + L-Homocysteine => Acetate + H+ + L-Cystathionine  (cytosol)
   Genes: ZMO1_ZMO0748

25. Cystathionine g lyase (CYSTGL), EC 4.4.1.1
   L-Cystathionine + H2O => Ammonium + L-Cysteine + 2-Oxobutanoate  (cytosol)
   Genes: ZMO1_ZMO0676

26. Cysteinyl-tRNA synthetase (CYSTRS), EC 6.1.1.15, 6.1.1.16
   L-Cysteine + ATP + tRNA(Cys) => Diphosphate + AMP + L-Cysteinyl-tRNA(Cys)  (cytosol)
   Genes: ZMO1_ZMO0186

27. Thiosulfate:thiol sulfurtransferase (THSUL)
   H+ + 2 Reduced glutathione + Thiosulfate <=> Sulfite + Hydrogen sulfide + Oxidized glutathione  (cytosol)
   Genes: ZMO1_ZMO0859

28. 5-formyltetrahydrofolate cyclo-ligase (FTHFCL), EC 6.3.3.2
   ATP + 5-Formyltetrahydrofolate => ADP + Phosphate + 5,10-Methenyltetrahydrofolate  (cytosol)
   Genes: ZMO1_ZMO0215

29. 2-decaprenylphenol hydroxylase (DPHHX)
   H+ + O2 + Nicotinamide adenine dinucleotide phosphate - reduced + 2-decaprenylphenol => Nicotinamide adenine dinucleotide phosphate + H2O + 2-decaprenyl-6-hydroxyphenol  (cytosol)
   Genes: ZMO1_ZMO1189

30. tyrosyl-tRNA synthetase (TYRTRS), EC 6.1.1.1
   L-Tyrosine + ATP + tRNA(Tyr) => Diphosphate + AMP + L-Tyrosyl-tRNA(Tyr)  (cytosol)
   Genes: ZMO1_ZMO1643

31. Arginyl-tRNA synthetase (ARGTRS), EC 6.1.1.19
   L-Arginine + ATP + tRNA(Arg) => Diphosphate + AMP + L-Arginyl-tRNA(Arg)  (cytosol)
   Genes: ZMO1_ZMO0843

32. Histidyl-tRNA synthetase (HISTRS), EC 6.1.1.21
   ATP + L-Histidine + tRNA(His) => Diphosphate + AMP + L-Histidyl-tRNA(His)  (cytosol)
   Genes: ZMO1_ZMO1508

33. Isoleucyl-tRNA synthetase (ILETRS), EC 6.1.1.5
   ATP + L-Isoleucine + tRNA(Ile) => Diphosphate + AMP + L-Isoleucyl-tRNA(Ile)  (cytosol)
   Genes: ZMO1_ZMO0323

34. Leucyl-tRNA synthetase (LEUTRS), EC 6.1.1.4
   ATP + L-Leucine + tRNA(Leu) => Diphosphate + AMP + L-Leucyl-tRNA(Leu)  (cytosol)
   Genes: ZMO1_ZMO1435

35. Lysyl-tRNA synthetase (LYSTRS), EC 6.1.1.6
   L-Lysine + ATP + tRNA(Lys) => Diphosphate + AMP + L-Lysine-tRNA (Lys)  (cytosol)
   Genes: ZMO1_ZMO0890

36. Phenylalanyl-tRNA synthetase (PHETRS), EC 6.1.1.20
   ATP + L-Phenylalanine + tRNA(Phe) => Diphosphate + AMP + L-Phenylalanyl-tRNA(Phe)  (cytosol)
   Genes: ZMO1_ZMO1513 and ZMO1_ZMO1514

37. Seryl-tRNA synthetase (SERTRS), EC 6.1.1.11
   L-Serine + ATP + tRNA(Ser) => Diphosphate + AMP + L-Seryl-tRNA(Ser)  (cytosol)
   Genes: ZMO1_ZMO0986

38. Seryl-tRNA synthetase (selenocystein) (SERTRS2), EC 6.1.1.11
   L-Serine + ATP + tRNA(SeCys) => Diphosphate + AMP + L-Seryl-tRNA(Sec)  (cytosol)
   Genes: ZMO1_ZMO0986

39. Tryptophanyl-tRNA synthetase (TRPTRS), EC 6.1.1.2
   L-Tryptophan + ATP + tRNA(Trp) => Diphosphate + AMP + L-Tryptophanyl-tRNA(Trp)  (cytosol)
   Genes: ZMO1_ZMO1640

40. Valyl-tRNA synthetase (VALTRS), EC 6.1.1.9
   ATP + L-Valine + tRNA(Val) => Diphosphate + AMP + L-Valyl-tRNA(Val)  (cytosol)
   Genes: ZMO1_ZMO1878

41. nitrogenase (NIT1b)
   16 ATP + 16 H2O + 4 Ferredoxin (reduced form 4:2) + Nitrogen <=> 6 H+ + 16 ADP + 2 Ammonium + 16 Phosphate + Hydrogen + 4 Ferredoxin (oxidized form 4:2)  (cytosol)
   Genes: ZMO1_ZMO1823 and ZMO1_ZMO1824 and ZMO1_ZMO1825

42. ferredoxin-NADP reductase (FNOR), EC 1.18.1.2
   H+ + Nicotinamide adenine dinucleotide phosphate + Ferredoxin (reduced form 4:2) <=> Nicotinamide adenine dinucleotide phosphate - reduced + Ferredoxin (oxidized form 4:2)  (cytosol)
   Genes: ZMO1_ZMO1753

43. dihydoorotic acid dehydrogenase (quinone10) (DHORD10)
   (S)-Dihydroorotate + Ubiquinone-10 => Orotate + Ubiquinol-10  (cytosol)
   Genes: ZMO1_ZMO0120

44. 2-decaprenyl-3-methyl-6-methoxy-1,4-benzoquinol hydroxylase (DMMBLHX)
   H+ + O2 + Nicotinamide adenine dinucleotide phosphate - reduced + 2-decaprenyl-3-methyl-6-methoxy- 1,4-benzoquinol => Nicotinamide adenine dinucleotide phosphate + H2O + 2-decaprenyl-3-methyl-5-hydroxy-6-methoxy-1,4-benzoquinol  (cytosol)
   Genes: ZMO1_ZMO1703 or ZMO1_ZMO1669

45. 3-demethylubiquinone-10 3-methyltransferase (DMQ10MT)
   S-Adenosyl-L-methionine + 2-decaprenyl-3-methyl-5-hydroxy-6-methoxy-1,4-benzoquinol => H+ + S-Adenosyl-L-homocysteine + Ubiquinol-10  (cytosol)

46. Adenosylhomocysteinase (AHCi), EC 3.3.1.1
   S-Adenosyl-L-homocysteine + H2O => Adenosine + L-Homocysteine  (cytosol)
   Genes: ZMO1_ZMO0182 Closed in the default model.

47. beta-fructofuranosidase (FFSD), EC 3.2.1.26
   H2O + Sucrose 6-phosphate => D-Fructose + D-Glucose 6-phosphate  (cytosol)
   Genes: ZMO1_ZMO0942

48. glucose 6-phosphate dehydrogenase (NAD) (G6PDH2xr)
   Nicotinamide adenine dinucleotide + D-Glucose 6-phosphate <=> H+ + 6-phospho-D-glucono-1,5-lactone + Nicotinamide adenine dinucleotide - reduced  (cytosol)
   Genes: ZMO1_ZMO0367

49. Nitrilase (NTRLASE), EC 3.5.5.1
   2 H2O + 3-Indoleacetonitrile <=> Ammonium + Indole-3-acetate  (cytosol)
   Genes: ZMO1_ZMO1207 or ZMO1_ZMO1439

50. Nitrilase (NTRLASE2), EC 3.5.5.1
   2 H2O + alpha-Aminopropiononitrile <=> Ammonium + L-Alanine  (cytosol)
   Genes: ZMO1_ZMO1207 or ZMO1_ZMO1439

51. Alanyl-tRNA synthetase (ALATRS), EC 6.1.1.7
   ATP + L-Alanine + tRNA(Ala) => Diphosphate + AMP + L-Alanyl-tRNA(Ala)  (cytosol)
   Genes: ZMO1_ZMO0845

52. L 3 aminoisobutyrate transaminase (3AIBT2)
   L-Alanine + (S)-Methylmalonate semialdehyde <=> Pyruvate + L-3-Amino-isobutanoate  (cytosol)
   Genes: ZMO1_ZMO1918

53. Pyruvate decarboxylase (PYRDC), EC 4.1.1.1
   H+ + Pyruvate => Acetaldehyde + CO2  (cytosol)
   Genes: ZMO1_ZMO1360

54. 2 aminoethylphosphonate pyruvate transaminase (AEPPYRTA), EC 2.6.1.37
   Pyruvate + 2-Aminoethylphosphonate => L-Alanine + Phosphonoacetaldehyde  (cytosol)
   Genes: ZMO1_ZMOp33x012

55. Phosphonoacetaldehyde hydrolase (PALDH), EC 3.11.1.1
   H2O + Phosphonoacetaldehyde => Phosphate + Acetaldehyde  (cytosol)

56. Aminopeptidase (AMPEP13)
   H2O + Ala L asp L <=> L-Aspartate + L-Alanine  (cytosol)

57. Aminopeptidase (AMPEP122)
   H2O + Ala Gln <=> L-Glutamine + L-Alanine  (cytosol)

58. Glutaminyl-tRNA synthetase (GLNTRS), EC 6.1.1.18
   ATP + L-Glutamine + TRNA(Gln) => Diphosphate + AMP + Gln-tRNA Gln  (cytosol)
   Genes: ZMO1_ZMO0782 or ZMO1_ZMO0783 or ZMO1_ZMO0784

59. aspartate 4-decarboxylase (ASP4DC), EC 4.1.1.12
   H+ + L-Aspartate => L-Alanine + CO2  (cytosol)
   Genes: ZMO1_ZMO1682

60. aspartate racemase (ASPR), EC 5.1.1.13
   L-Aspartate <=> D-aspartate  (cytosol)
   Genes: ZMO1_ZMO0371 or ZMO1_ZMO1158

61. L-aspartate oxidase (ASPO3_Q10)
   L-Aspartate + Ubiquinone-10 => H+ + Iminoaspartate + Ubiquinol-10  (cytosol)
   Genes: ZMO1_ZMO0144

62. beta-fructofuranosyl transferase (FFSTex)
   Sucrose + H2O => D-Glucose + Levan  (extracellular space)
   Genes: ZMO1_ZMO0374

63. glucose transport via diffusion (extracellular to periplasm) (GLCtex)
   D-Glucose [extracellular space] <=> D-Glucose [periplasm]

64. D-glucose:D-fructose oxidoreductase (NADP) (GFORpp)
   D-Fructose + D-Glucose => D-Sorbitol + D-Glucono-1,5-lactone  (periplasm)
   Genes: ZMO1_ZMO0689

65. D-glucono-1,5-lactone lactonohydrolase (G15LLHpp)
   H2O + D-Glucono-1,5-lactone => H+ + D-Gluconate  (periplasm)
   Genes: ZMO1_ZMO1649

66. Glucose dehydrogenase (ubiquinone-10) (GLCDpp_Q10)
   H2O [periplasm] + D-Glucose [periplasm] + Ubiquinone-10 [cytosol] => H+ [periplasm] + D-Gluconate [periplasm] + Ubiquinol-10 [cytosol]
   Genes: ZMO1_ZMO0558

67. Glucose transporter (GLCtpp)
   D-Glucose [periplasm] => D-Glucose [cytosol]

68. HPN6
   Tetrahydroxybacteriohopane-glucosamine <=> Tetrahydroxybacteriohopane cyclitol ether  (cytosol)
   Genes: ZMO1_ZMO0973

69. 0 (HPN4)
   UDP-N-acetyl-D-glucosamine + Tetrahydroxybacteriohopane => H+ + UDP + Bacteriohopanetetrol-acetylglucosamine  (cytosol)
   Genes: ZMO1_ZMO0972

70. Thymine transport out via proton antiport periplasm (THYMt4pp)
   Thymine [periplasm] + H+ [periplasm] => H+ [cytosol] + Thymine [cytosol]

71. Dihydrothymin dehydrogenase (NADP) (DURAD2), EC 1.3.1.2
   Nicotinamide adenine dinucleotide phosphate + 5,6-Dihydrothymine <=> H+ + Thymine + Nicotinamide adenine dinucleotide phosphate - reduced  (cytosol)
   Genes: ZMO1_ZMO1116

72. Dihydrouracil dehydrogenase (NAD) (DURAD3)
   Nicotinamide adenine dinucleotide + 5,6-Dihydrothymine <=> H+ + Thymine + Nicotinamide adenine dinucleotide - reduced  (cytosol)

73. Dihydropyrimidinase (dihydrothymine) (DHPM2), EC 3.5.2.2
   H2O + 5,6-Dihydrothymine => H+ + 3-Ureidoisobutyrate  (cytosol)
   Genes: ZMO1_ZMO1689

74. Beta ureidopropionase (BUP)
   H+ + H2O + 3-Ureidoisobutyrate => Ammonium + CO2 + L-3-Amino-isobutanoate  (cytosol)
   Genes: ZMO1_ZMOp33x011

75. (S)-Methylmalonate semialdehyde:NAD+ oxidoreductase (CoA-propanoylating) (MMTSAO), EC 1.2.1.27
   Nicotinamide adenine dinucleotide + Coenzyme A + (S)-Methylmalonate semialdehyde => Propanoyl-CoA + Nicotinamide adenine dinucleotide - reduced + CO2  (cytosol)
   Genes: ZMO1_ZMO1754 or ZMO1_ZMO1272

76. Propionyl-CoA carboxylase (PPCOAC), EC 6.4.1.3
   ATP + Propanoyl-CoA + Bicarbonate => ADP + Phosphate + (S)-Methylmalonyl-CoA  (cytosol)

77. camp transport via diffusion (camptex)
   CAMP [extracellular space] <=> CAMP [periplasm]

78. camp transport via diffusion (camptpp)
   CAMP [periplasm] <=> CAMP [cytosol]

79. cbp transport via diffusion (cbptex)
   Carbamoyl phosphate [extracellular space] <=> Carbamoyl phosphate [periplasm]

80. cbp transport via diffusion (cbptpp)
   Carbamoyl phosphate [periplasm] <=> Carbamoyl phosphate [cytosol]

81. 2pg transport via diffusion (2pgtex)
   D-Glycerate 2-phosphate [extracellular space] <=> D-Glycerate 2-phosphate [periplasm]

82. 2pg transport via diffusion (2pgtpp)
   D-Glycerate 2-phosphate [periplasm] <=> D-Glycerate 2-phosphate [cytosol]

83. 3pg transport via diffusion (3pgtex)
   3-Phospho-D-glycerate [extracellular space] <=> 3-Phospho-D-glycerate [periplasm]

84. 3pg transport via diffusion (3pgtpp)
   3-Phospho-D-glycerate [periplasm] <=> 3-Phospho-D-glycerate [cytosol]

85. 35cgmp transport via diffusion (35cgmptex)
   3',5'-Cyclic GMP [extracellular space] <=> 3',5'-Cyclic GMP [periplasm]

86. 35cgmp transport via diffusion (35cgmptpp)
   3',5'-Cyclic GMP [periplasm] <=> 3',5'-Cyclic GMP [cytosol]

87. pep transport via diffusion (peptex)
   Phosphoenolpyruvate [extracellular space] <=> Phosphoenolpyruvate [periplasm]

88. pep transport via diffusion (peptpp)
   Phosphoenolpyruvate [periplasm] <=> Phosphoenolpyruvate [cytosol]

89. Salicin transport via PEPPyr periplasm (SALCptspp)
   Phosphoenolpyruvate [cytosol] + Salicin [periplasm] => Pyruvate [cytosol] + Salicin 6-phosphate [cytosol]

90. Salicin 6 phosphate glucohydrolase (6PHBG2)
   H2O + Salicin 6-phosphate => D-Glucose 6-phosphate + 2 Hydroxymethyl phenol  (cytosol)

91. 2pglyc transport via diffusion (2pglyctex)
   2-Phosphoglycolate [extracellular space] <=> 2-Phosphoglycolate [periplasm]

92. 2pglyc transport via diffusion (2pglyctpp)
   2-Phosphoglycolate [periplasm] <=> 2-Phosphoglycolate [cytosol]

93. 6pgc transport via diffusion (6pgctex)
   6-Phospho-D-gluconate [extracellular space] <=> 6-Phospho-D-gluconate [periplasm]

94. 6pgc transport via diffusion (6pgctpp)
   6-Phospho-D-gluconate [periplasm] <=> 6-Phospho-D-gluconate [cytosol]

95. man1p transport via diffusion (man1ptex)
   D-Mannose 1-phosphate [extracellular space] <=> D-Mannose 1-phosphate [periplasm]

96. man1p transport via diffusion (man1ptpp)
   D-Mannose 1-phosphate [periplasm] <=> D-Mannose 1-phosphate [cytosol]

97. 3sala transport via diffusion (3salatex)
   3-Sulfino-L-alanine [extracellular space] <=> 3-Sulfino-L-alanine [periplasm]

98. 3sala transport via diffusion (3salatpp)
   3-Sulfino-L-alanine [periplasm] <=> 3-Sulfino-L-alanine [cytosol]

99. 3-sulfino-alanine transaminase (irreversible) (3SALATAi), EC 2.6.1.1
   2-Oxoglutarate + H+ + 3-Sulfino-L-alanine => L-Glutamate + 3-Sulfinopyruvate  (cytosol)
   Genes: ZMO1_ZMO0342

100. 3-sulfinopyruvate hydrolase (spotaneous reaction) (3SPYRSP), EC 3.13.1
   H2O + 3-Sulfinopyruvate => H+ + Sulfite + Pyruvate  (cytosol)
   Genes: ZMO1_s0001

101. 2-Aminoethylphosphonate oxidase reaction (2AMIOXIDASE)
   Hydrogen peroxide + 2-Aminoethylphosphonate <=> H+ + Phosphate + Ethanolamine  (cytosol)
   Genes: ZMO1_ZMO0006 or ZMO1_ZMO1271

102. Inositol 2-dehydrogenase (INS2D), EC 1.1.1.18
   Nicotinamide adenine dinucleotide + Myo-Inositol => H+ + Nicotinamide adenine dinucleotide - reduced + 2-Inosose  (cytosol)
   Genes: ZMO1_ZMO0689

103. D-2,3-Diketo 4-deoxy-epi-inositol dehydratase (DKDID), EC 3.7.1
   H2O + D-2,3-Diketo 4-deoxy-epi-inositol => H+ + 2-Deoxy-5-keto-D-gluconic acid  (cytosol)
   Genes: ZMO1_ZMO0687

104. quinone reductase (rxn36841), EC 1.6.5.2
   H+ + Nicotinamide adenine dinucleotide phosphate - reduced + Ubiquinone-10 => Nicotinamide adenine dinucleotide phosphate + Ubiquinol-10  (cytosol)
   Genes: ZMO1_ZMO1113

105. cytochrome oxidase bd (ubiquinol-10: 2 protons) (periplasm) (CYTBDpp_Q10)
   2 H+ [cytosol] + 0.5 O2 [cytosol] + Ubiquinol-10 [cytosol] => 2 H+ [periplasm] + H2O [cytosol] + Ubiquinone-10 [cytosol]
   Genes: ZMO1_ZMO1571 and ZMO1_ZMO1572

106. D-lactate dehydrogenase (LDH_D2_Q10)
   D-Lactate + Ubiquinone-10 => Pyruvate + Ubiquinol-10  (cytosol)
   Genes: ZMO1_ZMO0256

107. NADH dehydrogenase (ubiquinone-10) (NADH5_Q10)
   H+ + Nicotinamide adenine dinucleotide - reduced + Ubiquinone-10 => Nicotinamide adenine dinucleotide + Ubiquinol-10  (cytosol)
   Genes: ZMO1_ZMO1812 and ZMO1_ZMO1813

108. Beta lactamase (BLACT), EC 3.5.2.6
   H2O + Penicillin <=> H+ + Penicilloic acid  (cytosol)
   Genes: ZMO1_ZMO0103 or ZMO1_ZMO1967

109. arab__D transport via diffusion (arab__Dtex)
   D Arabinose [extracellular space] <=> D Arabinose [periplasm]

110. arab__D transport via diffusion (arab__Dtpp)
   D Arabinose [periplasm] <=> D Arabinose [cytosol]

111. srb__L transport via diffusion (srb__Ltex)
   L-sorbose [extracellular space] <=> L-sorbose [periplasm]

112. Deoxyribose transport via diffusion extracellular to periplasm (DRIBtex)
   Deoxyribose [extracellular space] <=> Deoxyribose [periplasm]

113. Deoxy D ribose transport via proton symport periplasm (DRIBtpp)
   H+ [periplasm] + Deoxyribose [periplasm] <=> H+ [cytosol] + Deoxyribose [cytosol]

114. Deoxyribokinase (DRBK), EC 2.7.1.15
   ATP + Deoxyribose => H+ + ADP + 2-Deoxy-D-ribose 5-phosphate  (cytosol)

115. Citraconate transport via diffusion extracellular to periplasm (CITACtex)
   Citraconate [extracellular space] <=> Citraconate [periplasm]

116. Citraconate transport via proton symport periplasm (CITACtpp)
   H+ [periplasm] + Citraconate [periplasm] <=> H+ [cytosol] + Citraconate [cytosol]

117. 3-methylmalate hydratase (CITCIb), EC 4.2.1.35
   H2O + Citraconate <=> D-erythro-3-Methylmalate  (cytosol)
   Genes: ZMO1_ZMO0105 and ZMO1_ZMO0106

118. D-erythro-3-methylmalate: NAD oxidoreductase (ERTHMMOR)
   Nicotinamide adenine dinucleotide + D-erythro-3-Methylmalate => 2-Oxobutanoate + Nicotinamide adenine dinucleotide - reduced + CO2  (cytosol)
   Genes: ZMO1_ZMO0677

119. Citramalate dehydratase (CITCIa)
   Citramalate <=> H2O + Citraconate  (cytosol)

120. Citramalate transport via diffusion extracellular to periplasm (CITMtex)
   Citramalate [extracellular space] <=> Citramalate [periplasm]

121. Citraconate transport via proton symport periplasm (CITMtpp)
   H+ [periplasm] + Citramalate [periplasm] <=> H+ [cytosol] + Citramalate [cytosol]

122. D sorbitol dehydrogenase D fructose producing (SBTD_D2), EC 1.1.1.14, 1.1.1.15
   Nicotinamide adenine dinucleotide + D-sorbitol => H+ + D-Fructose + Nicotinamide adenine dinucleotide - reduced  (cytosol)

123. Salicin transport transport via diffusion extracellular to periplasm (SALCNtex)
   Salicin [extracellular space] <=> Salicin [periplasm]

124. Folate transport via difussion (FOLtp)
   Folate [extracellular space] <=> Folate [periplasm]

125. Folate transport via difussion (FOLttp)
   Folate [periplasm] <=> Folate [cytosol]

126. Folate reductase (FOLR2), EC 1.5.1.3
   Nicotinamide adenine dinucleotide phosphate - reduced + Folate => Nicotinamide adenine dinucleotide phosphate + 7,8-Dihydrofolate  (cytosol)
   Genes: ZMO1_ZMO1006 and ZMO1_ZMO0582

127. Riboflavin transport via difussion (ribflvtp)
   Riboflavin [extracellular space] <=> Riboflavin [periplasm]

128. Riboflavin transport via difussion (ribflvttp)
   Riboflavin [periplasm] <=> Riboflavin [cytosol]

129. 2-decaprenyl-6-methoxyphenol hydroxylase (DMPHHX)
   H+ + O2 + Nicotinamide adenine dinucleotide phosphate - reduced + 2-decaprenyl-6-methoxyphenol => Nicotinamide adenine dinucleotide phosphate + H2O + 2-decaprenyl-6-methoxy-1,4-benzoquinol  (cytosol)
   Genes: ZMO1_ZMO1703

130. Xylose reductase (XYLR), EC 1.1.1.21, 1.1.1.307
   H+ + Nicotinamide adenine dinucleotide phosphate - reduced + D-Xylose <=> Nicotinamide adenine dinucleotide phosphate + Xylitol  (cytosol)
   Genes: ZMO1_ZMO0976

131. NAD kinase (dTTP) (rxn10060), EC 2.7.1.23
   Nicotinamide adenine dinucleotide + DTTP => H+ + Nicotinamide adenine dinucleotide phosphate + DTDP  (cytosol)

132. Succinate dehydrogenase (irreversible) (SUCD10)
   Succinate + Ubiquinone-10 => Fumarate + Ubiquinol-10  (cytosol)
   Genes: ZMO1_ZMO0568 and ZMO1_ZMO0569 and ZMO1_ZMO1479 and ZMO1_ZMO1480

133. Succinate dehyrdogenase (SUCD4)
   Flavin adenine dinucleotide reduced + Ubiquinone-10 => Flavin adenine dinucleotide oxidized + Ubiquinol-10  (cytosol)
   Genes: ZMO1_ZMO1479 and ZMO1_ZMO1480

134. biuret amidohydrolase (BIASE2)
   H2O + Biuret => Ammonium + Allophanate  (cytosol)
   Genes: ZMO1_ZMO0813

135. Biuret amidohydrolase (BIASE1)
   H+ + H2O + Biuret => Urea + Ammonium + CO2  (cytosol)
   Genes: ZMO1_ZMO0813

136. Farnesyltranstransferase (FRTT), EC 2.5.1.29
   Farnesyl diphosphate + Isopentenyl diphosphate => Diphosphate + Geranylgeranyl diphosphate  (cytosol)
   Genes: ZMO1_ZMO0855 or ZMO1_ZMO0870 or ZMO1_ZMO0868

137. Geranylgeranyl diphosphate:sn-3-O-(geranylgeranyl)glycerol 1-phosphate geranylgeranyltransferase (GDA)
   Geranylgeranyl diphosphate + sn-3-O-(Geranylgeranyl)glycerol 1-phosphate <=> H+ + Diphosphate + 2,3-Bis-O-(geranylgeranyl)glycerol 1-phosphate  (cytosol)
   Genes: ZMO1_ZMO1019

138. Dipeptide transport via ABC system ala asp (DIPEPabc1P)
   ATP [cytosol] + H2O [cytosol] + Ala L asp L [extracellular space] => H+ [cytosol] + ADP [cytosol] + Phosphate [cytosol] + Ala L asp L [cytosol]

139. L Ala-Gln transport via diffusion extracellular to periplasm (ALAGLNtex)
   Ala Gln [extracellular space] <=> Ala Gln [periplasm]

140. Dipeptide transport via ABC system ala gln (DIPEPabc2P)
   ATP [cytosol] + H2O [cytosol] + Ala Gln [periplasm] => H+ [cytosol] + ADP [cytosol] + Phosphate [cytosol] + Ala Gln [cytosol]

141. L Alaninylthreonine transport via diffusion extracellular to periplasm (ALATHRtex)
   L alaninylthreonine [extracellular space] <=> L alaninylthreonine [periplasm]

142. L Alaninylthreonine Ala thr transport via ABC system periplasm (ALATHRabcpp)
   ATP [cytosol] + H2O [cytosol] + L alaninylthreonine [periplasm] => H+ [cytosol] + ADP [cytosol] + Phosphate [cytosol] + L alaninylthreonine [cytosol]

143. Aminopeptidase Ala Thr (AMPTASEAT)
   H2O + L alaninylthreonine => L-Threonine + L-Alanine  (cytosol)

144. Threonyl-tRNA synthetase (THRTRS), EC 6.1.1.3
   L-Threonine + ATP + tRNA(Thr) => Diphosphate + AMP + L-Threonyl-tRNA(Thr)  (cytosol)
   Genes: ZMO1_ZMO0765

145. L Gly-Asn transport via diffusion extracellular to periplasm (GLYASNtex)
   Gly asn L [extracellular space] <=> Gly asn L [periplasm]

146. L Gly-Asn transport via diffusion extracellular to periplasm (DIPEPabc8P)
   ATP [cytosol] + H2O [cytosol] + Gly asn L [periplasm] => H+ [cytosol] + ADP [cytosol] + Phosphate [cytosol] + Gly asn L [cytosol]

147. Aminopeptidase (AMPEP1)
   H2O + Gly asn L <=> Glycine + L-Asparagine  (cytosol)

148. Asparaginyl-tRNA synthetase (ASNTRS), EC 6.1.1.22
   ATP + L-Asparagine + TRNA Asn C10H17O10PR2 => Diphosphate + AMP + L-Asparaginyl-tRNA(Asn)  (cytosol)
   Genes: ZMO1_ZMO0782 or ZMO1_ZMO0784

149. Glycyl-tRNA synthetase (GLYTRS), EC 6.1.1.14
   ATP + Glycine + tRNA(Gly) => Diphosphate + AMP + Glycyl-tRNA(Gly)  (cytosol)
   Genes: ZMO1_ZMO1444 and ZMO1_ZMO1446

150. L Glycinylglutamine transport via diffusion extracellular to periplasm (GLYGLNtex)
   L glycinylglutamine [extracellular space] <=> L glycinylglutamine [periplasm]

151. L Glycinylglutamine Gly Gln transport via ABC system periplasm (GLYGLNabcpp)
   ATP [cytosol] + H2O [cytosol] + L glycinylglutamine [periplasm] => H+ [cytosol] + ADP [cytosol] + Phosphate [cytosol] + L glycinylglutamine [cytosol]

152. Aminopeptidase Gly Gln (AMPTASEGGLN)
   H2O + L glycinylglutamine => L-Glutamine + Glycine  (cytosol)

153. L Histidinylglycine transport via diffusion extracellular to periplasm (GLYGLUtex)
   L glycinylglutamate [extracellular space] <=> L glycinylglutamate [periplasm]

154. L Glycinylglutamate Gly Glu transport via ABC system periplasm (GLYGLUabcpp)
   ATP [cytosol] + H2O [cytosol] + L glycinylglutamate [periplasm] => H+ [cytosol] + ADP [cytosol] + Phosphate [cytosol] + L glycinylglutamate [cytosol]

155. Aminopeptidase Gly Glu (AMPTASEGGLU)
   H2O + L glycinylglutamate => L-Glutamate + Glycine  (cytosol)

156. D-ribulokinase (D-ribulose) (RBK_Dr), EC 2.7.1.16, 2.7.1.47
   D-Ribulose + ATP <=> H+ + ADP + D-Ribulose 5-phosphate  (cytosol)
   Genes: ZMO1_ZMO0353

157. DHQ transport (DHQpp)
   3-Dehydroquinate [extracellular space] <=> 3-Dehydroquinate [periplasm]

158. DHQ export via facilitated transport (DHQtpp)
   3-Dehydroquinate [periplasm] <=> 3-Dehydroquinate [cytosol]

Boundary reactions, cytosol, leaves the system: 2 Hydroxymethyl phenol.

Genes: ZMO1_ZMO0788, ZMO1_ZMO1284, ZMO1_ZMO0956, ZMO1_ZMO0957, ZMO1_ZMO0958, ZMO1_ZMO1181, ZMO1_ZMO1395, ZMO1_ZMO0182, ZMO1_ZMO0923, ZMO1_ZMO1370, ZMO1_ZMO1682, ZMO1_ZMO0371, ZMO1_ZMO1158, ZMO1_ZMO0432, ZMO1_ZMO1975, ZMO1_ZMO0869, ZMO1_ZMO0870, ZMO1_ZMO0689, ZMO1_ZMO0938, ZMO1_ZMO1868, ZMO1_ZMO1369, ZMO1_ZMO1649, ZMO1_ZMO0225, ZMO1_ZMO0215, ZMO1_ZMO1189, ZMO1_ZMO0872, ZMO1_ZMO1548, ZMO1_ZMO1643, ZMO1_ZMO0845, ZMO1_ZMO0843, ZMO1_ZMO0186, ZMO1_ZMO1444, ZMO1_ZMO1446, ZMO1_ZMO1508, ZMO1_ZMO0323, ZMO1_ZMO1435, ZMO1_ZMO0890, ZMO1_ZMO1092, ZMO1_ZMO1513, ZMO1_ZMO1514, ZMO1_ZMO0460, ZMO1_ZMO0986, ZMO1_ZMO0765, ZMO1_ZMO1640, ZMO1_ZMO1878, ZMO1_ZMO1823, ZMO1_ZMO1824, ZMO1_ZMO1825, ZMO1_ZMO0120, ZMO1_ZMO1703, ZMO1_ZMO1669, ZMO1_ZMO0942, ZMO1_ZMO1207, ZMO1_ZMO1439, ZMO1_ZMO0874, ZMO1_ZMO0873, ZMO1_ZMO0374, ZMO1_ZMO0973, ZMO1_ZMO0972, ZMO1_ZMO0782, ZMO1_ZMO0784, ZMO1_ZMO0783, ZMO1_ZMO0558, ZMO1_ZMO0367, ZMO1_ZMO1360, ZMO1_ZMO1116, ZMO1_ZMO1689, ZMO1_ZMOp33x011, ZMO1_ZMO1918, ZMO1_ZMO1754, ZMO1_ZMO1272, ZMO1_ZMO0006, ZMO1_ZMO1271, ZMO1_ZMOp33x012, ZMO1_ZMO0676, ZMO1_ZMO0342, ZMO1_s0001, ZMO1_ZMO0748, ZMO1_ZMO0687, ZMO1_ZMO1113, ZMO1_ZMO0144, ZMO1_ZMO1571, ZMO1_ZMO1572, ZMO1_ZMO0256, ZMO1_ZMO1812, ZMO1_ZMO1813, ZMO1_ZMO0103, ZMO1_ZMO1967, ZMO1_ZMO0105, ZMO1_ZMO0106, ZMO1_ZMO0677, ZMO1_ZMO1006, ZMO1_ZMO0582, ZMO1_ZMO1753, ZMO1_ZMO0976, ZMO1_ZMO0568, ZMO1_ZMO0569, ZMO1_ZMO1479, ZMO1_ZMO1480, ZMO1_ZMO0813, ZMO1_ZMO0859, ZMO1_ZMO1019, ZMO1_ZMO0855, ZMO1_ZMO0868, ZMO1_ZMO0353